# Inositol phosphate metabolism - Secondary endosymbiont of Heteropsylla cubana
KEGG pathway sehc00562
Organism: Secondary endosymbiont of Heteropsylla cubana (Prokaryotes > Bacteria > Enterobacteria > unclassified aphid symbionts)
Derived from the reference map by orthology, which does not show that the pathway is active here.
Class: Metabolism > Carbohydrate metabolism

Reactions
- 1D-myo-Inositol 3-phosphate => myo-Inositol. 1D-myo-Inositol 3-phosphate + H2O <=> myo-Inositol + Orthophosphate (R01187, EC 3.1.3.25). Catalysed by myo-inositol-1(or 4)-monophosphatase: A35E_00492.
- Inositol 1-phosphate => myo-Inositol. Inositol 1-phosphate + H2O <=> myo-Inositol + Orthophosphate (R01185, EC 3.1.3.25). Catalysed by myo-inositol-1(or 4)-monophosphatase: A35E_00492.
- Glycerone phosphate => D-Glyceraldehyde 3-phosphate. D-Glyceraldehyde 3-phosphate <=> Glycerone phosphate (R01015, EC 5.3.1.1). Catalysed by triosephosphate isomerase (TIM): A35E_00097.
- myo-Inositol 4-phosphate => myo-Inositol. myo-Inositol 4-phosphate + H2O <=> myo-Inositol + Orthophosphate (R01186, EC 3.1.3.25). Catalysed by myo-inositol-1(or 4)-monophosphatase: A35E_00492.
